A KEGG organism pathway
Organism: Lepeophtheirus salmonis (salmon louse) (Eukaryotes > Animals > other Arthropods > Crustaceans)
Derived from the reference map by orthology, which does not show that the pathway is active here.

Reaction sequence 1
1) Oxaloacetate + Acetyl-CoA => Citrate. Citrate + CoA <=> Acetyl-CoA + H2O + Oxaloacetate (R00351, EC 2.3.3.1). Catalysed by citrate synthase: kdn (121127255).
2) Citrate => Isocitrate. Citrate <=> cis-Aconitate + H2O (R01325, EC 4.2.1.3). Catalysed by aconitate hydratase: 121116431, 121121680. Then: Isocitrate <=> cis-Aconitate + H2O (R01900, EC 4.2.1.3). Catalysed by aconitate hydratase: 121116431, 121121680. Alternatively: Citrate <=> Isocitrate (R01324, EC 4.2.1.3). Catalysed by aconitate hydratase: 121116431, 121121680.
3) Isocitrate => 2-Oxoglutarate. Isocitrate + NADP+ <=> Oxalosuccinate + NADPH + H+ (R01899, EC 1.1.1.42). Catalysed by isocitrate dehydrogenase: Idh (121122337), 121132306. Then: Oxalosuccinate <=> 2-Oxoglutarate + CO2 (R00268, EC 1.1.1.42). Catalysed by isocitrate dehydrogenase: Idh, 121132306. Alternatively: Isocitrate + NADP+ <=> 2-Oxoglutarate + CO2 + NADPH + H+ (R00267, EC 1.1.1.42). Catalysed by isocitrate dehydrogenase: Idh, 121132306. Alternatively: Isocitrate + NAD+ <=> 2-Oxoglutarate + CO2 + NADH + H+ (R00709, EC 1.1.1.41). Catalysed by isocitrate dehydrogenase (NAD+): Idh3a (121117983), Idh3g (121124232), 121124587, 121124899.

Further reactions
3-Methyl-2-oxobutanoic acid <=> L-Valine. L-Valine + 2-Oxoglutarate <=> 3-Methyl-2-oxobutanoic acid + L-Glutamate (R01214, EC 2.6.1.42). Catalysed by branched-chain amino acid aminotransferase: Bcat (121127213).
(S)-3-Methyl-2-oxopentanoic acid <=> L-Isoleucine. L-Isoleucine + 2-Oxoglutarate <=> (S)-3-Methyl-2-oxopentanoic acid + L-Glutamate (R02199, EC 2.6.1.42). Catalysed by branched-chain amino acid aminotransferase: Bcat.
N-Acetylornithine => L-Ornithine. N-Acetylornithine + H2O <=> Acetate + L-Ornithine (R00669, EC 3.5.1.14). Catalysed by aminoacylase: 121117383.
2-Oxoglutarate <=> L-Glutamate. L-Alanine + 2-Oxoglutarate <=> Pyruvate + L-Glutamate (R00258, EC 2.6.1.2). Catalysed by alanine transaminase: 121132313.
Links 2-Oxoglutarate + L-Phenylalanine and L-Glutamate + Phenylpyruvate. L-Phenylalanine + 2-Oxoglutarate <=> Phenylpyruvate + L-Glutamate (R00694, EC 2.6.1.1). Catalysed by aspartate aminotransferase, cytoplasmic: 121115312, 121118141; aspartate aminotransferase, mitochondrial: 121117424.
Links 2-Oxoglutarate + L-Tyrosine and L-Glutamate + 3-(4-Hydroxyphenyl)pyruvate. L-Tyrosine + 2-Oxoglutarate <=> 3-(4-Hydroxyphenyl)pyruvate + L-Glutamate (R00734, EC 2.6.1.1). Catalysed by aspartate aminotransferase, cytoplasmic: 121115312, 121118141; aspartate aminotransferase, mitochondrial: 121117424.
2-Oxoglutarate => Succinyl-CoA. 2-Oxoglutarate + CoA + NAD+ <=> Succinyl-CoA + CO2 + NADH + H+ (R08549, EC 1.2.1.105). Catalysed by 2-oxoglutarate dehydrogenase E1 component: 121123663, 121127342; dihydrolipoyl dehydrogenase: 121121038; 2-oxoglutarate dehydrogenase E2 component (dihydrolipoamide succinyltransferase): 121121256.
2-Oxoadipate => Glutaryl-CoA. 2-Oxoadipate + CoA + NAD+ <=> Glutaryl-CoA + CO2 + NADH + H+ (R01933, EC 1.2.1.-). Catalysed by dihydrolipoyl dehydrogenase: 121121038; 2-oxoglutarate dehydrogenase E2 component (dihydrolipoamide succinyltransferase): 121121256; 2-oxoadipate dehydrogenase E1 component: 121130585.
2-Oxoadipate <=> L-2-Aminoadipate. L-2-Aminoadipate + 2-Oxoglutarate <=> 2-Oxoadipate + L-Glutamate (R01939, EC 2.6.1.39). Catalysed by kynurenine/2-aminoadipate aminotransferase: 121122395, 121122431, 121122951.
Pyruvate => Acetyl-CoA. Pyruvate + CoA + NAD+ <=> Acetyl-CoA + CO2 + NADH + H+ (R00209, EC 1.2.1.104). Catalysed by pyruvate dehydrogenase E1 component subunit alpha: 121128573; pyruvate dehydrogenase E1 component subunit beta: Pdhb (121118948); dihydrolipoyl dehydrogenase: 121121038; pyruvate dehydrogenase E2 component (dihydrolipoyllysine-residue acetyltransferase): 121123767, muc (121131405).
3-Methyl-2-oxobutanoic acid => 2-Methylpropanoyl-CoA. 3-Methyl-2-oxobutanoic acid + CoA + NAD+ <=> 2-Methylpropanoyl-CoA + CO2 + NADH + H+ (R01210, EC 1.2.1.25). Catalysed by 2-oxoisovalerate dehydrogenase E1 component subunit alpha: BckdhA (121113552); 2-oxoisovalerate dehydrogenase E1 component subunit beta: BckdhB (121129178); dihydrolipoyl dehydrogenase: 121121038; 2-oxoisovalerate dehydrogenase E2 component (dihydrolipoyl transacylase): Dbct (121125068).
2-Oxobutanoate <=> (S)-2-Aminobutanoate. (S)-2-Aminobutanoate + 2-Oxoglutarate <=> 2-Oxobutanoate + L-Glutamate (R10991, EC 2.6.1.42). Catalysed by branched-chain amino acid aminotransferase: Bcat.
2-Oxobutanoate <=> (S)-2-Aminobutanoate. L-Alanine + 2-Oxobutanoate <=> Pyruvate + (S)-2-Aminobutanoate (R10992, EC 2.6.1.44). Catalysed by alanine-glyoxylate transaminase / (R)-3-amino-2-methylpropionate-pyruvate transaminase: 121119659.
(S)-3-Methyl-2-oxopentanoic acid => (S)-2-Methylbutanoyl-CoA. (S)-3-Methyl-2-oxopentanoic acid + CoA + NAD+ <=> (S)-2-Methylbutanoyl-CoA + CO2 + NADH + H+ (R03171, EC 1.2.1.25). Catalysed by 2-oxoisovalerate dehydrogenase E1 component subunit alpha: BckdhA; 2-oxoisovalerate dehydrogenase E1 component subunit beta: BckdhB; dihydrolipoyl dehydrogenase: 121121038; 2-oxoisovalerate dehydrogenase E2 component (dihydrolipoyl transacylase): Dbct.
Oxaloacetate <=> L-Aspartate. L-Aspartate + 2-Oxoglutarate <=> Oxaloacetate + L-Glutamate (R00355, EC 2.6.1.1). Catalysed by aspartate aminotransferase, cytoplasmic: 121115312, 121118141; aspartate aminotransferase, mitochondrial: 121117424.
4-Methyl-2-oxopentanoate <=> L-Leucine. L-Leucine + 2-Oxoglutarate <=> 4-Methyl-2-oxopentanoate + L-Glutamate (R01090, EC 2.6.1.42). Catalysed by branched-chain amino acid aminotransferase: Bcat.
4-Methyl-2-oxopentanoate => 3-Methylbutanoyl-CoA. 4-Methyl-2-oxopentanoate + CoA + NAD+ <=> 3-Methylbutanoyl-CoA + CO2 + NADH + H+ (R01651, EC 1.2.1.25). Catalysed by 2-oxoisovalerate dehydrogenase E1 component subunit alpha: BckdhA; 2-oxoisovalerate dehydrogenase E1 component subunit beta: BckdhB; dihydrolipoyl dehydrogenase: 121121038; 2-oxoisovalerate dehydrogenase E2 component (dihydrolipoyl transacylase): Dbct.
L-Alanine <=> Pyruvate. L-Alanine + Glyoxylate <=> Pyruvate + Glycine (R00369, EC 2.6.1.44). Catalysed by alanine-glyoxylate transaminase / (R)-3-amino-2-methylpropionate-pyruvate transaminase: 121119659.
Links 2-Oxo-5-methylthiopentanoic acid and Homomethionine. 2-Oxo-5-methylthiopentanoic acid + L-Amino acid <=> Homomethionine + 2-Oxo acid (R08622, EC 2.6.1.-). Catalysed by branched-chain amino acid aminotransferase: Bcat.
Links 2-Oxo-6-methylthiohexanoic acid and Dihomomethionine. 2-Oxo-6-methylthiohexanoic acid + L-Amino acid <=> Dihomomethionine + 2-Oxo acid (R08626, EC 2.6.1.-). Catalysed by branched-chain amino acid aminotransferase: Bcat.

Name of this pathway: 2-Oxocarboxylic acid metabolism - Lepeophtheirus salmonis (salmon louse)
KEGG pathway lsm01210
Class: Pathway map

Modules complete in this genome
Lysine degradation, lysine => saccharopine => acetoacetyl-CoA (M00032)
Citrate cycle, first carbon oxidation, oxaloacetate => 2-oxoglutarate (M00010)
Citrate cycle, second carbon oxidation, 2-oxoglutarate => oxaloacetate (M00011)
Pyruvate oxidation, pyruvate => acetyl-CoA (M00307)
